Cardiolipin Biosynthesis CL(11:0/a-17:0/i-19:0/a-25:0) (SMP0260954)

Organism: Mus musculus
Category: Metabolite Pathway / Metabolic

Summary:
Cardiolipin (CL) is an important component of the inner mitochondrial membrane where it constitutes about 20% of the total lipid composition. It is essential for the optimal function of numerous enzymes that are involved in mitochondrial energy metabolism (Wikipedia). Cardiolipin biosynthesis occurs mainly in the mitochondria, but there also exists an alternative synthesis route for CDP-diacylglycerol that takes place in the endoplasmic reticulum. This second route may supplement this pathway. All membrane-localized enzymes are coloured dark green in the image. First, dihydroxyacetone phosphate (or glycerone phosphate) from glycolysis is used by the cytosolic enzyme glycerol-3-phosphate dehydrogenase [NAD(+)] to synthesize sn-glycerol 3-phosphate. Second, the mitochondrial outer membrane enzyme glycerol-3-phosphate acyltransferase esterifies an acyl-group to the sn-1 position of sn-glycerol 3-phosphate to form 1-acyl-sn-glycerol 3-phosphate (lysophosphatidic acid or LPA). Third, the enzyme 1-acyl-sn-glycerol-3-phosphate acyltransferase converts LPA into phosphatidic acid (PA or 1,2-diacyl-sn-glycerol 3-phosphate) by esterifying an acyl-group to the sn-2 position of the glycerol backbone. PA is then transferred to the inner mitochondrial membrane to continue cardiolipin synthesis. Fourth, magnesium-dependent phosphatidate cytidylyltransferase catalyzes the conversion of PA into CDP-diacylglycerol. Fifth, CDP-diacylglycerol--glycerol-3-phosphate 3-phosphatidyltransferase synthesizes phosphatidylglycerophosphate (PGP). Sixth, phosphatidylglycerophosphatase and protein-tyrosine phosphatase dephosphorylates PGP to form phosphatidylglycerol (PG). Last, cardiolipin synthase catalyzes the synthesis of cardiolipin by transferring a phosphatidyl group from a second CDP-diacylglycerol to PG. It requires a divalent metal cation cofactor.

References:
PMID 3027100, PMID 3755721, PMID 3015943, PMID 1721057, PMID 16682971, PMID 16141072